One subsystem of Akkermansia muciniphila ATCC BAA-835 (cgj-tang/MAMBO_MCMC_run), a genome-scale metabolic model of Akkermansia muciniphila: 38 reactions and 40 genes.
The model file names no subsystems; reactions are grouped by the subsystem or pathway that their identifiers have in BiGG, VMH, KEGG or MetaCyc, so a group may be only a fragment of its pathway.

- D-ribulose 5-phosphate(2-) ⇌ D-Arabinose 5-phosphate in the cytosol. arabinose-5-phosphate isomerase (EC 5.3.1.13), encoded by 349741.23.peg.602.
- N-acetyl-D-glucosamine 6-phosphate(2-) + H2O → acetate + D-Glucosamine 6-phosphate in the cytosol. N-acetylglucosamine-6-phosphate deacetylase (EC 3.5.1.25), encoded by 349741.23.peg.1124.
- D-Glucosamine 6-phosphate + H2O → D-Fructose 6-phosphate + Ammonium in the cytosol. glucosamine-6-phosphate deaminase (EC 3.5.99.6), encoded by 349741.23.peg.2159.
- D-Mannose 6-phosphate ⇌ D-Fructose 6-phosphate in the cytosol. mannose-6-phosphate isomerase (EC 5.3.1.8), encoded by 349741.23.peg.1469.
- methanol + NAD+ ⇌ formaldehyde + H+ + NADH in the cytosol. alcohol dehydrogenase (methanol) (EC 1.1.1.1), no gene assigned.
- D-Glyceraldehyde + H+ + NADH ⇌ Glycerol + NAD+ in the cytosol. alcohol dehydrogenase (glycerol) (EC 1.1.1.1), encoded by 349741.23.peg.2266.
- butanol + NAD+ ⇌ Butanal + H+ + NADH in the cytosol. alcohol dehydrogenase (butanol) (EC 1.1.1.-), encoded by 349741.23.peg.1857.
- Maltose + maltotriose → D-glucose + Maltotetraose in the cytosol. Amylomaltase (maltotriose) (EC 2.4.1.25), encoded by 349741.23.peg.1922.
- Maltose + Maltotetraose → D-glucose + maltopentaose in the cytosol. Amylomaltase (maltotetraose) (EC 2.4.1.25), encoded by 349741.23.peg.1922.
- Maltose + maltopentaose → D-glucose + Maltohexaose in the cytosol. Amylomaltase (maltopentaose) (EC 2.4.1.25), encoded by 349741.23.peg.1922.
- Maltose + Maltohexaose → D-glucose + maltoheptaose in the cytosol. Amylomaltase (maltohexaose) (EC 2.4.1.25), encoded by 349741.23.peg.1922.
- ATP + 2-deoxy-D-ribose → 2-deoxy-D-ribose 5-phosphate(2-) + ADP + H+ in the cytosol. Deoxyribokinase (EC 2.7.1.15), encoded by 349741.23.peg.2271.
- L-fucose ⇌ L-fuculose in the cytosol. L-fucose isomerase (EC 5.3.1.25), encoded by 349741.23.peg.2171.
- ATP + L-fuculose → ADP + L-Fuculose 1-phosphate + H+ in the cytosol. L-fuculokinase (EC 2.7.1.51), encoded by 349741.23.peg.2169.
- Glycerol 3-phosphate + NADP+ ⇌ Dihydroxyacetone phosphate + H+ + NADPH in the cytosol. glycerol-3-phosphate dehydrogenase (NADP) (EC 1.1.1.94), encoded by 349741.23.peg.938.
- Dihydroxyacetone phosphate + H2O → glycerone + phosphate in the cytosol. alkaline phosphatase (EC 3.1.3.1), encoded by 349741.23.peg.1029.
- D-Tagatose 1,6-biphosphate ⇌ Dihydroxyacetone phosphate + Glyceraldehyde 3-phosphate in the cytosol. Tagatose-bisphosphate aldolase (EC 4.1.2.40), no gene assigned.
- H2O + Melibiose → D-Galactose + D-glucose in the cytosol. a-galactosidase (melibiose) (EC 3.2.1.22), encoded by 349741.23.peg.1011 or 349741.23.peg.1401.
- ATP + D-Fructose → ADP + D-Fructose 6-phosphate + H+ in the cytosol. hexokinase (D-fructose:ATP) (EC 2.7.1.1), encoded by 349741.23.peg.94.
- H2O + Lactose → D-Galactose + D-glucose in the cytosol. b-galactosidase (EC 3.2.1.23), encoded by 349741.23.peg.974 or 349741.23.peg.1972 or 349741.23.peg.1968 or 349741.23.peg.344 or 349741.23.peg.1971 or 349741.23.peg.623 or 349741.23.peg.1974 or 349741.23.peg.1995 or 349741.23.peg.907.
- Acetyl-CoA + Maltose ⇌ Acetyl-maltose + CoA in the cytosol. maltose O-acetyltransferase (EC 2.3.1.79), encoded by 349741.23.peg.748.
- (R)-methylmalonyl-CoA(5-) ⇌ (S)-methylmalonyl-CoA(5-) in the cytosol. methylmalonyl-CoA epimerase (EC 5.1.99.1), encoded by 349741.23.peg.242.
- H+ + (S)-methylmalonyl-CoA(5-) → CO2 + Propanoyl-CoA in the cytosol. Methylmalonyl-CoA decarboxylase (EC 4.1.1.9), no gene assigned.
- phosphate + Propanoyl-CoA → CoA + Propanoyl phosphate in the cytosol. Phosphate acetyltransferase (EC 2.3.1.8), no gene assigned.
- ADP + Propanoyl phosphate ⇌ ATP + propionate in the cytosol. Propionate kinase (EC 2.7.2.1), no gene assigned.
- 2-Oxobutanoate + CoA → Formate + Propanoyl-CoA in the cytosol. 2-Oxobutanoate formate lyase (EC 2.3.1.54), encoded by 349741.23.peg.1827.
- ATP + D-Tagatose 6-phosphate → ADP + H+ + D-Tagatose 1,6-biphosphate in the cytosol. Phosphofructokinase (EC 2.7.1.11), encoded by 349741.23.peg.1750 or 349741.23.peg.1978 or 349741.23.peg.252.
- 2-phosphonatoglycolate(3-) + H2O → glycolate + phosphate in the cytosol. Phosphoglycolate phosphatase (EC 3.1.3.18), encoded by 349741.23.peg.843 or 349741.23.peg.217 or 349741.23.peg.871 or 349741.23.peg.1727.
- glycolate + Ubiquinone-8 → glyoxylate + Ubiquinol-8 in the cytosol. Glycolate oxidase (EC 1.1.3.15), encoded by 349741.23.peg.1731.
- glycolate + Menaquinone 8 → glyoxylate + Menaquinol 8 in the cytosol. Glycolate oxidase (EC 1.1.3.15), encoded by 349741.23.peg.1731.
- 2-Demethylmenaquinone 8 + glycolate → 2-Demethylmenaquinol 8 + glyoxylate in the cytosol. Glycolate oxidase (EC 1.1.3.15), encoded by 349741.23.peg.1731.
- D-Glucose 1-phosphate ⇌ D-Glucose 6-phosphate in the cytosol. phosphoglucomutase (EC 5.4.2.2), no gene assigned.
- D-Mannose 1-phosphate ⇌ D-Mannose 6-phosphate in the cytosol. phosphomannomutase (EC 5.4.2.8), encoded by 349741.23.peg.191.
- alpha-D-Ribose 1-phosphate ⇌ alpha-D-Ribose 5-phosphate in the cytosol. phosphopentomutase (EC 5.4.2.7), no gene assigned.
- ATP + D-ribose → ADP + H+ + alpha-D-Ribose 5-phosphate in the cytosol. ribokinase (EC 2.7.1.15), encoded by 349741.23.peg.2271.
- H2O + Trehalose → 2 D-glucose in the cytosol. alpha,alpha-trehalase (EC 3.2.1.28), encoded by 349741.23.peg.1487.
- 2-Hydroxy-3-oxopropanoate + H+ + NADH ⇌ D-glycerate + NAD+ in the cytosol. tartronate semialdehyde reductase (EC 1.1.1.60), encoded by 349741.23.peg.2306.
- UDPglucose ⇌ UDP-D-galactose(2-) in the cytosol. UDPglucose 4-epimerase (EC 5.1.3.2), encoded by 349741.23.peg.37 or 349741.23.peg.1328.

Genes: 349741.23.peg.602, 349741.23.peg.1124, 349741.23.peg.2266, 349741.23.peg.1857, 349741.23.peg.1029, 349741.23.peg.1922, 349741.23.peg.2271, 349741.23.peg.2171, 349741.23.peg.2169, 349741.23.peg.938, 349741.23.peg.2159, 349741.23.peg.1011, 349741.23.peg.1401, 349741.23.peg.1731, 349741.23.peg.94, 349741.23.peg.974, 349741.23.peg.1972, 349741.23.peg.1968, 349741.23.peg.344, 349741.23.peg.1971, 349741.23.peg.623, 349741.23.peg.1974, 349741.23.peg.1995, 349741.23.peg.907, 349741.23.peg.748, 349741.23.peg.1469, 349741.23.peg.242, 349741.23.peg.1827, 349741.23.peg.1750, 349741.23.peg.1978, 349741.23.peg.252, 349741.23.peg.843, 349741.23.peg.217, 349741.23.peg.871, 349741.23.peg.1727, 349741.23.peg.191, 349741.23.peg.1487, 349741.23.peg.2306, 349741.23.peg.37, 349741.23.peg.1328

Subsystem: Alternate Carbon Metabolism